Glycolysis / Gluconeogenesis in an organism or community that the file does not name
Subsystem of 1496.2356.PATRIC.KEGGprot.bhi (csbl/cdifficile_diet_interactions), a genome-scale metabolic model of an organism or community that the file does not name. It holds 28 reactions and 65 genes.
The model file names no subsystems; reactions are grouped by the subsystem or pathway that their identifiers have in BiGG, VMH, KEGG or MetaCyc, so a group may be only a fragment of its pathway.
Identifiers like cdf:CD630_26820 are KEGG genes, often of other species, which seem to stand in for this genome's matching genes.

1. pyruvate synthase, EC 1.2.7.-, 1.2.7.1
   CoA + Pyruvate + 2 Oxidizedferredoxin <-> CO2 + Acetyl-CoA + H+ + 2 Reducedferredoxin  (cytosol)
   Genes: cdf:CD630_26820 or cdf:CD630_01170 or pfu:PF1771 or pdc:CDIF630_02431 or cdf:CD630_21980 or pdc:CDIF630_02670 or cdf:CD630_01160 or pdc:CDIF630_02671

2. DIHYDLIPACETRANS-RXN, EC 2.3.1.12
   Dihydrolipoamide + Acetyl-CoA <-> S-Acetyldihydrolipoamide + CoA  (cytosol)
   Genes: cdc:CD196_0039

3. Acetate--Coa Ligase (Adp-Forming), EC 6.2.1.13
   ATP + CoA + Acetate <-> ADP + Phosphate + Acetyl-CoA  (cytosol)
   Genes: tgg:A3K92_07265

4. Phosphoglucomutase, EC 5.4.2.2, 5.4.2.5
   Glucose-1-phosphate <-> D-glucose-6-phosphate  (cytosol)
   Genes: salx:SALLE_v1c03860 or cdc:CD196_1499 or cdc:CD196_2621

5. Glucose-6-Phosphate Isomerase, EC 5.1.3.15, 5.3.1.9
   D-glucose-6-phosphate <-> beta-D-Glucose 6-phosphate  (cytosol)
   Genes: cdf:CD630_32850

6. Salicin 6-phosphate glucohydrolase, EC 3.2.1.86
   Salicin-6P + H2O <-> Saligenin + beta-D-Glucose 6-phosphate  (cytosol)
   Genes: cdc:CD196_0767 or cdc:CD196_0374 or cdc:CD196_2927 or cdc:CD196_2871 or cdc:CD196_2887 or cdc:CD196_2907 or cdc:CD196_2731 or cdc:CD196_2921

7. Arbutin 6-phosphate glucohydrolase, EC 3.2.1.86
   Arbutin-6P + H2O <-> Quinol + beta-D-Glucose 6-phosphate  (cytosol)
   Genes: cdc:CD196_0767 or cdc:CD196_0374 or cdc:CD196_2927 or cdc:CD196_2871 or cdc:CD196_2887 or cdc:CD196_2907 or cdc:CD196_2731 or cdc:CD196_2921

8. Glucokinase, EC 2.7.1.1, 2.7.1.2
   ATP + beta-D-Glucose <-> ADP + H+ + beta-D-Glucose 6-phosphate  (cytosol)
   Genes: masw:AM586_23275 or plw:D5F53_09795 or myl:C3E77_01360 or upv:EJN92_03410 or vil:CFK37_10350 or cdc:CD196_2305 or pnr:AT302_01195 or bce:BC0441 or aqt:FN924_15425 or mfla:GO485_10425

9. Glucose-6-Phosphate Isomerase, EC 5.3.1.9
   beta-D-Glucose 6-phosphate <-> D-fructose-6-phosphate  (cytosol)
   Genes: cdf:CD630_32850

10. Aldose 1-epimerase, EC 5.1.3.3
   D-Glucose <-> beta-D-Glucose  (cytosol)
   Genes: synp:Syn7502_02178

11. Protein-N(pai)-phosphohistidine:sugar N(pai)-phosphotransferase, EC 2.7.1.69
   Protein N-pros-phosphohistidine + ALPHA-D-GLUCOSE <-> 6-O-phosphonato-alpha-D-glucopyranose + Protein histidine  (cytosol)
   Genes: cdc:CD196_2815 or cdc:CD196_2845 or cdc:CD196_2357 or cdf:CD630_25100 or cdc:CD196_2894 or cdf:CD630_30300 or cdc:CD196_1199 or vta:B1055 or cdf:CD630_26670

12. Protein-N(pai)-phosphohistidine:sugar N(pai)-phosphotransferase, EC 2.7.1.69
   Salicin + Protein N-pros-phosphohistidine <-> Salicin-6P + Protein histidine  (cytosol)
   Genes: cdc:CD196_2815 or cdc:CD196_2845 or cdc:CD196_2357 or cdc:CD196_2894 or sod:Sant_P0089

13. Protein-N(pai)-phosphohistidine:sugar N(pai)-phosphotransferase, EC 2.7.1.69
   Ursin + Protein N-pros-phosphohistidine <-> Arbutin-6P + Protein histidine  (cytosol)
   Genes: cdc:CD196_2815 or cdc:CD196_2845 or cdc:CD196_2357 or cdc:CD196_2894 or sod:Sant_P0089

14. ATP:alpha-D-glucose 6-phosphotransferase, EC 2.7.1.1, 2.7.1.2
   ATP + ALPHA-D-GLUCOSE <-> ADP + H+ + 6-O-phosphonato-alpha-D-glucopyranose  (cytosol)
   Genes: masw:AM586_23275 or plw:D5F53_09795 or myl:C3E77_01360 or upv:EJN92_03410 or vil:CFK37_10350 or cdc:CD196_2305 or pnr:AT302_01195 or bce:BC0441 or aqt:FN924_15425 or mfla:GO485_10425

15. RXN-6182, EC 5.3.1.9
   6-O-phosphonato-alpha-D-glucopyranose <-> 6-O-phosphonato-beta-D-fructofuranose  (cytosol)
   Genes: cdf:CD630_32850

16. 6-phosphofructokinase, EC 2.7.1.11
   ATP + 6-O-phosphonato-beta-D-fructofuranose <-> ADP + H+ + 1,6-di-O-phosphonato-beta-D-fructofuranose  (cytosol)
   Genes: cdf:CD630_31100 or pdc:CDIF630_03359 or cdf:CD630_33950

17. D-fructose 1,6-diphosphatase, EC 3.1.3.11
   H2O + 1,6-di-O-phosphonato-beta-D-fructofuranose <-> Phosphate + 6-O-phosphonato-beta-D-fructofuranose  (cytosol)
   Genes: cdc:CD196_1051

18. 1,6-Diphosphofructose aldolase, EC 4.1.2.13
   1,6-di-O-phosphonato-beta-D-fructofuranose <-> Glycerone-phosphate + Glyceraldehyde3-phosphate  (cytosol)
   Genes: cdc:CD196_2932 or cdc:CD196_0388

19. Triosephosphate Isomerase, EC 5.3.1.1
   Glyceraldehyde3-phosphate <-> Glycerone-phosphate  (cytosol)
   Genes: cdc:CD196_2982

20. D-glyceraldehyde 3-phosphate:NADP+ oxidoreductase, EC 1.2.1.9
   H2O + NADP + Glyceraldehyde3-phosphate <-> NADPH + 2 H+ + 3-Phosphoglycerate  (cytosol)
   Genes: cdc:CD196_0524

21. 3-PGK, EC 2.7.2.3
   ATP + 3-Phosphoglycerate <-> ADP + 1,3-Bisphospho-D-glycerate  (cytosol)
   Genes: dsd:GD606_04755 or cdc:CD196_2983

22. 3-phosphoglyceraldehyde dehydrogenase, EC 1.2.1.12, 1.2.1.59
   NAD + Phosphate + Glyceraldehyde3-phosphate <-> 1,3-Bisphospho-D-glycerate + NADH + H+  (cytosol)
   Genes: cdc:CD196_1687 or cdf:CD630_31740

23. ALCOHOL-DEHYDROG-RXN, EC 1.1.1.1, 1.1.1.71
   Ethanol + NAD <-> NADH + H+ + Acetaldehyde  (cytosol)
   Genes: toc:Toce_0214 or cdc:CD196_0353 or pdc:CDIF630_03291 or pfu:PF0075 or cdc:CD196_2753

24. Aldehyde Dehydrogenase, Putative (Aldh), EC 1.2.1.3, 1.2.1.5
   Acetaldehyde + H2O + NAD <-> Acetate + NADH + 2 H+  (cytosol)
   Genes: cdc:CD196_2070

25. 14-3-2-protein, EC 4.2.1.11
   2-Phospho-D-glycerate <-> H2O + Phosphoenolpyruvate  (cytosol)
   Genes: cdc:CD196_2979

26. Gtp:Oxaloacetate Carboxy-Lyase (Adding Gtp;Phosphoenolpyruvate-Forming), EC 4.1.1.32
   Oxaloacetate + GTP <-> CO2 + GDP + Phosphoenolpyruvate  (cytosol)
   Genes: tbm:BK010_04020

27. Itp:Oxaloacetate Carboxy-Lyase (Adding Itp; Phosphoenolpyruvate-Forming), EC 4.1.1.32
   Oxaloacetate + ITP -> CO2 + Phosphoenolpyruvate + IDP  (cytosol)
   Genes: tbm:BK010_04020

28. Enzyme N6-(Dihydrolipoyl)Lysine:Nad+ Oxidoreductase; Dihydrolipoyl Dehydrogenase, EC 1.8.1.4
   Dihydrolipoamide-E + NAD <-> Enzyme N6-(lipoyl)lysine + NADH + H+  (cytosol)
   Genes: cdc:CD196_0040 or cdc:CD196_0669

Genes: cdf:CD630_26820, cdf:CD630_01170, pfu:PF1771, pdc:CDIF630_02431, cdf:CD630_21980, pdc:CDIF630_02670, cdf:CD630_01160, pdc:CDIF630_02671, salx:SALLE_v1c03860, cdc:CD196_1499, cdc:CD196_2621, cdc:CD196_2070, cdf:CD630_31100, pdc:CDIF630_03359, cdf:CD630_33950, cdc:CD196_0767, cdc:CD196_0374, cdc:CD196_2927, cdc:CD196_2871, cdc:CD196_2887, cdc:CD196_2907, cdc:CD196_2731, cdc:CD196_2921, synp:Syn7502_02178, cdc:CD196_2815, cdc:CD196_2845, cdc:CD196_2357, cdf:CD630_25100, cdc:CD196_2894, cdf:CD630_30300, cdc:CD196_1199, vta:B1055, cdf:CD630_26670, sod:Sant_P0089, masw:AM586_23275, plw:D5F53_09795, myl:C3E77_01360, upv:EJN92_03410, vil:CFK37_10350, cdc:CD196_2305, pnr:AT302_01195, bce:BC0441, aqt:FN924_15425, mfla:GO485_10425, cdc:CD196_1051, toc:Toce_0214, cdc:CD196_0353, pdc:CDIF630_03291, pfu:PF0075, cdc:CD196_2753, cdc:CD196_0039, tgg:A3K92_07265, cdc:CD196_2932, cdc:CD196_0388, cdc:CD196_0524, cdc:CD196_1687, cdf:CD630_31740, cdc:CD196_2979, cdc:CD196_2982, dsd:GD606_04755, cdc:CD196_2983, tbm:BK010_04020, cdc:CD196_0040, cdc:CD196_0669, cdf:CD630_32850